# Cardiolipin Biosynthesis CL(10:0/14:1(9Z)/14:1(9Z)/24:0) (SMP0003730, PW004528)

Organism: Saccharomyces cerevisiae
Category: Metabolite Pathway / Metabolic

## Summary
The biosynthesis of cardiolipin (CL) begins in the endoplasmic reticulum. Glycerone phosphate interacts with an NADPH resulting in the release of NADP and glycerol 3-phosphate. Glycerol 3-phosphate reacts with glycerol-3-phosphate O-acyltransferase resulting in the release of 1-acyl-sn-glycerol 3-phosphate (lysophosphatidic acid or LysoPA). The resulting compound reacts with an acyl-CoA via lysophosphatidate acyltransferase, resulting in the release of a phosphatidic acid (PA or 1,2-diacyl-sn-glycerol 3-phosphate). Phosphatidic acid is transported to the mitochondrial outer membrane. Once in, it gets transported into the mitochondrial inner membrane. The phosphatidic acid reacts with cytidine triphosphate through a phosphatidate cytidyltransferase resulting in the release of a CDP-diacylglycerol (CDP-DG). The resulting compound reacts with a glycerol 3-phosphate through a CDP-diacylglycerol-glycerol-3-phosphate 3-phosphatidyltransferase resulting in the release of cytidine monophosphate and phosphatidylglycerophosphate (PGP). PGP reacts with phosphatidylglycerophosphatase GEP4 resulting in the release of phosphatidylglycerol (PG). PG reacts with a CDP-DG through a cardiolipin synthase resulting in the release of CL and cytidine monophosphate. Cardiolipin remodelling begins with the removal of an acyl chain to form 1-monolysocardiolipin (1-MLCL) via the lipase Cld1p. This is followed by the enzyme Taz1p transferring an acyl chain from a phospholipid (e.g. phosphatidylcholine) to reform cardiolipin.

## Proteins
Glycerol-3-phosphate O-acyltransferase 2 (GPT2, P36148); Glycerol-3-phosphate O-acyltransferase 1 (SCT1, P32784); acyl-CoA:lyso-phospholipid acyltransferase (ALE1, Q08548); Probable 1-acyl-sn-glycerol-3-phosphate acyltransferase (SLC1, P33333); Lipase 4 (TGL4, P36165); Lysophosphatidic acid:oleoyl-CoA acyltransferase 1 (LOA1, Q06508); Lipase 5 (TGL5, Q12043); CDP-diacylglycerol--glycerol-3-phosphate 3-phosphatidyltransferase (PGS1, P25578); Phosphatidate cytidylyltransferase, mitochondrial (TAM41, P53230); Phosphatidylglycerophosphatase GEP4, mitochondrial (GEP4, P38812); Protein UPS1, mitochondrial (UPS1, Q05776); Mitochondrial distribution and morphology protein 34 (MDM34, P53083); Phosphatidate cytidylyltransferase (CDS1, P38221); Mitochondrial distribution and morphology protein 35 (MDM35, O60200); Maintenance of mitochondrial morphology protein 1 (MMM1, P41800); Mitochondrial distribution and morphology protein 10 (MDM10, P18409); Mitochondrial distribution and morphology protein 12 (MDM12, Q92328); Cardiolipin synthase (CMP-forming) (CRD1, Q07560); lipase Cldp1 (CENPK1137D_3078, N1P9W4); transacylase Taz1p (CENPK1137D_1833, N1NWI7)

## Metabolites
(2E)-Hexadecenoyl-CoA; 1-MLCL(0:0/16:0/16:0/16:0); 1-palmitoylglycerol 3-phosphate; 2-MLCL(16:0/16:0/16:0/0:0); CDP-DG(10:0/14:1(9Z)); CDP-DG(14:1(9Z)/24:0); CL(10:0/14:1(9Z)/14:1(9Z)/24:0); Coenzyme A; Cytidine monophosphate; Cytidine triphosphate; Glycerol 3-phosphate; Glycerone phosphate; Hydrogen Ion; NADP; NADPH; PA(10:0/14:1(9Z)); PG(16:0/16:0); PGP(16:0/16:0); Palmityl-CoA; Phosphate; Pyrophosphate; Water

## Reactions
1. Hydrogen Ion + Glycerone phosphate + NADPH => NADP + Glycerol 3-phosphate
2. (2E)-Hexadecenoyl-CoA + Glycerol 3-phosphate => Coenzyme A + 1-palmitoylglycerol 3-phosphate; catalyst: Glycerol-3-phosphate O-acyltransferase (GPT2, SCT1)
3. Palmityl-CoA + 1-palmitoylglycerol 3-phosphate => Coenzyme A + PA(10:0/14:1(9Z)); catalyst: oleoyl-CoA: lysophosphatidate acyltransferase (LOA1, ALE1, TGL4, SLC1, TGL5)
4. Transport: PA(10:0/14:1(9Z)) [Endoplasmic Reticulum] => PA(10:0/14:1(9Z)) [Mitochondrial Outer Membrane]; transporter: ERMES COMPLEX (MMM1, MDM12, MDM10, MDM34)
5. Transport: PA(10:0/14:1(9Z)) [Mitochondrial Outer Membrane] => PA(10:0/14:1(9Z)) [Inner Membrane]; transporter: Ups1/Mdm35p heterodimer (UPS1, MDM35)
6. Cytidine triphosphate + PA(10:0/14:1(9Z)) + Hydrogen Ion => CDP-DG(10:0/14:1(9Z)) + Pyrophosphate; catalyst: Phosphatidate cytidylyltransferase (CDS1, TAM41); EC 2.7.7.41
7. CDP-DG(10:0/14:1(9Z)) + Glycerol 3-phosphate => Cytidine monophosphate + PGP(16:0/16:0) + Hydrogen Ion; catalyst: CDP-diacylglycerol--glycerol-3-phosphate 3-phosphatidyltransferase (PGS1); EC 2.7.8.5
8. Water + PGP(16:0/16:0) => PG(16:0/16:0) + Phosphate; catalyst: Phosphatidylglycerophosphatase GEP4, mitochondrial (GEP4); EC 3.1.3.27
9. PG(16:0/16:0) + CDP-DG(14:1(9Z)/24:0) => Cytidine monophosphate + Hydrogen Ion + CL(10:0/14:1(9Z)/14:1(9Z)/24:0); catalyst: Cardiolipin synthase (CMP-forming) (CRD1); EC 2.7.8.41
10. CL(10:0/14:1(9Z)/14:1(9Z)/24:0) => CL(10:0/14:1(9Z)/14:1(9Z)/24:0) (the change is not specified)
11. CL(10:0/14:1(9Z)/14:1(9Z)/24:0) => 1-MLCL(0:0/16:0/16:0/16:0); catalyst: lipase Cldp1 (CENPK1137D_3078)
12. 1-MLCL(0:0/16:0/16:0/16:0) => 2-MLCL(16:0/16:0/16:0/0:0)
13. 2-MLCL(16:0/16:0/16:0/0:0) => 2-MLCL(16:0/16:0/16:0/0:0) (the change is not specified)
14. 2-MLCL(16:0/16:0/16:0/0:0) => CL(10:0/14:1(9Z)/14:1(9Z)/24:0); catalyst: transacylase Taz1p (CENPK1137D_1833)

## References
PMID 8196651, PMID 7961476, PMID 15210723, PMID 7476212, PMID 8789261, PMID 9169874, PMID 11544256, PMID 8196765, PMID 24374639, PMID 7608137, PMID 1332308, PMID 8972579, PMID 8203164